One subsystem of AGORA2 Salmonella enterica subsp enterica serovar Bareilly str 06 0784, a genome-scale metabolic model of Salmonella enterica subsp enterica serovar Bareilly str 06 0784, version 2.01: 3 reactions and 5 genes.

- 25(S)-trihydroxycoprostanoyl-CoA + NAD+ ⇌ 3a,7a-Dihydroxy-5b-24-oxocholestanoyl-CoA + H+ + NADH in the cytosol. 3alpha,7alpha,24-trihydroxy-5beta-cholestanoyl-CoA oxidoreductase (NAD), encoded by B386_RS0117175 or B386_RS0118400.
- H2O + cholesterol ester ⇌ R total 2 position + cholesterol + H+ in the cytosol. cholesterol ester acylhydrolase, encoded by WP_000210993.1.
- 11-deoxycorticosterone ⇌ 20-Hydroxy-3-oxopregn-4-en-21-al in the cytosol. 11-Deoxycorticosterone ketol-isomerase, encoded by B386_RS0118855 or WP_000724120.1.

Genes: B386_RS0117175, B386_RS0118400, WP_000210993.1, B386_RS0118855, WP_000724120.1

Subsystem: Steroid metabolism